Gut microbiome atlas model msp_0274: Nicotinate and nicotinamide metabolism
Organism: Sellimonas intestinalis == Drancourtella massiliensis (metagenomic species pangenome msp_0274)
19 reactions.
The model file names no subsystems; reactions are grouped by the subsystem or pathway that their identifiers have in BiGG, VMH, KEGG or MetaCyc, so a group may be only a fragment of its pathway.

- H2O + NAD → AMP + Nicotinamide ribonucleotide in the cytosol. NAD+ phosphohydrolase (EC 3.6.1.22, 3.6.1.9), no gene assigned.
- ATP + Nicotinamide ribonucleotide ⇌ NAD + PPi in the cytosol. ATP:nicotinamide-nucleotide adenylyltransferase (EC 2.7.7.1, 2.7.7.18), no gene assigned.
- H2O + Nicotinamide ribonucleotide → NH3 + Nicotinate ribonucleotide in the cytosol. Nicotinamide-D-ribonucleotide amidohydrolase (EC 3.5.1.42), no gene assigned.
- PPi + Nicotinate ribonucleotide ⇌ H+ + PRPP + Niacin in the cytosol. Nicotinate D-ribonucleotide:pyrophosphate phosphoribosyltransferase (EC 2.4.2.11), no gene assigned.
- CO2 + PPi + Nicotinate ribonucleotide ⇌ 2 H+ + PRPP + Quinolinate in the cytosol. Nicotinate-nucleotide:pyrophosphate phosphoribosyltransferase (EC 2.4.2.19), no gene assigned.
- Phosphate + Nicotinate D-ribonucleoside ⇌ Niacin + Ribose 1-phosphate in the cytosol. Nicotinate D-ribonucleoside:orthophosphate ribosyltransferase (EC 2.4.2.1), no gene assigned.
- Phosphate + N-Ribosylnicotinamide ⇌ Nicotinamide + Ribose 1-phosphate in the cytosol. N-Ribosylnicotinamide:orthophosphate ribosyltransferase (EC 2.4.2.1), no gene assigned.
- H2O + Nicotinamide → NH3 + Niacin in the cytosol. Nicotinamide amidohydrolase (EC 3.5.1.19), no gene assigned.
- ATP + Nicotinate ribonucleotide ⇌ PPi + Deamido-NAD in the cytosol. ATP:nicotinamide-nucleotide adenylyltransferase (EC 2.7.7.1, 2.7.7.18), no gene assigned.
- ATP + NH3 + Deamido-NAD → NAD + PPi + AMP in the cytosol. Deamino-NAD+:ammonia ligase (AMP-forming) (EC 6.3.1.5), no gene assigned.
- H2O + ATP + L-Glutamine + Deamido-NAD → NAD + PPi + AMP + L-Glutamate in the cytosol. Deamido-NAD+:L-glutamine amido-ligase (AMP-forming) (EC 6.3.5.1), no gene assigned.
- H2O + Deamido-NAD → AMP + Nicotinate ribonucleotide in the cytosol. Deamino-NAD+ nucleotidohydrolase (EC 3.6.1.9, 3.6.1.22), no gene assigned.
- H2O + Nicotinate ribonucleotide → Phosphate + H+ + Nicotinate D-ribonucleoside in the cytosol. Nicotinate D-ribonucleotide phosphohydrolase (EC 3.1.3.5), no gene assigned.
- H2O + Nicotinamide ribonucleotide → Phosphate + H+ + N-Ribosylnicotinamide in the cytosol. Nicotinamide ribonucleotide phosphohydrolase (EC 3.1.3.5), no gene assigned.
- H2O + N-Ribosylnicotinamide → H+ + D-Ribose + Nicotinamide in the cytosol. N-Ribosylnicotinamide ribohydrolase (EC 3.2.2.1), no gene assigned.
- ATP + NAD → NADP + ADP in the cytosol. ATP:NAD+ 2'-phosphotransferase (EC 2.7.1.23), no gene assigned.
- O2 + L-Aspartate → H2O2 + H+ + Iminoaspartate in the cytosol. L-aspartate oxidase (EC 1.4.3.16), no gene assigned.
- Glycerone-phosphate + Iminoaspartate → 2 H2O + Phosphate + H+ + Quinolinate in the cytosol. quinolinate synthase (EC 2.5.1.72), no gene assigned.
- 2,3-Dimethylmalate ⇌ H2O + Dimethylmaleic acid in the cytosol. 2,3-Dimethylmalate hydro-lyase (EC 4.2.1.85), no gene assigned.